ecModel_batch (SysBioChalmers/EnzymeConstrained_humanModels): Heme degradation
Organism: Homo sapiens
5 reactions and 2 genes.

- 5 H+ + heme + 3 NADPH + 3 O2 => pmet_HOXG in the cytosol. Heme Oxygenase 1 (arm), encoded by HMOX1 or HMOX2.
- pmet_HOXG [cytosol] + 0.0047646 prot_P09601 [extracellular] => biliverdin [cytosol] + CO [cytosol] + Fe2+ [cytosol] + 3 H2O [cytosol] + 3 NADP+ [cytosol]. Heme Oxygenase 1 (No1), encoded by HMOX1.
- pmet_HOXG [cytosol] + 0.0047646 prot_P30519 [extracellular] => biliverdin [cytosol] + CO [cytosol] + Fe2+ [cytosol] + 3 H2O [cytosol] + 3 NADP+ [cytosol]. Heme Oxygenase 1 (No2), encoded by HMOX2.
- bilirubin + UDP-glucuronate => bilirubin-monoglucuronoside + UDP in the cytosol. UDP-Glucuronosyltransferase 1-10 Precursor, Cytosol, no gene assigned.
- bilirubin-monoglucuronoside + UDP => bilirubin + UDP-glucuronate in the cytosol. UDP-Glucuronosyltransferase 1-10 Precursor, Cytosol (reversible), no gene assigned.

Genes: HMOX1, HMOX2